ecModel_batch (SysBioChalmers/EnzymeConstrained_humanModels): Butanoate metabolism
Organism: Homo sapiens
34 reactions and 20 genes.

1. (No1) (HMR_1436No1)
   acetoacetate [cytosol] + ATP [cytosol] + CoA [cytosol] + 6.3371e-05 prot_Q86V21 [extracellular] -> acetoacetyl-CoA [cytosol] + AMP [cytosol] + PPi [cytosol]
   Genes: AACS

2. (No1) (HMR_1434No1)
   acetoacetyl-CoA [cytosol] + CoA [cytosol] + 9.4162e-06 prot_Q9BWD1 [extracellular] -> 2 acetyl-CoA [cytosol]
   Genes: ACAT2

3. (reversible) (No1) (HMR_1434_REVNo1)
   2 acetyl-CoA [cytosol] + 3.0864e-07 prot_Q9BWD1 [extracellular] -> acetoacetyl-CoA [cytosol] + CoA [cytosol]
   Genes: ACAT2

4. (arm) (arm_HMR_3163)
   butyryl-CoA + FAD -> pmet_HMR_3163  (mitochondria)
   Genes: ACAD10 or ACADM or ACADS or ACAD8 or ACAD9 or ACADSB or ACAD11

5. (No1) (HMR_3163No1)
   2.8637e-08 prot_Q6JQN1 [extracellular] + pmet_HMR_3163 [mitochondria] -> crotonyl-CoA [mitochondria] + FADH2 [mitochondria]
   Genes: ACAD10

6. (reversible) (HMR_7709_REV), EC 4.2.1.55
   crotonyl-CoA + H2O -> (R)-3-hydroxybutanoyl-CoA  (mitochondria)
   Genes: ECHDC2

7. HMR_7709, EC 4.2.1.55
   (R)-3-hydroxybutanoyl-CoA -> crotonyl-CoA + H2O  (mitochondria)
   Genes: ECHDC2

8. (No2) (HMR_3163No2)
   1.4468e-05 prot_P11310 [extracellular] + pmet_HMR_3163 [mitochondria] -> crotonyl-CoA [mitochondria] + FADH2 [mitochondria]
   Genes: ACADM

9. (No3) (HMR_3163No3)
   1.3355e-05 prot_P16219 [extracellular] + pmet_HMR_3163 [mitochondria] -> crotonyl-CoA [mitochondria] + FADH2 [mitochondria]
   Genes: ACADS

10. (No4) (HMR_3163No4)
   2.8637e-08 prot_Q9UKU7 [extracellular] + pmet_HMR_3163 [mitochondria] -> crotonyl-CoA [mitochondria] + FADH2 [mitochondria]
   Genes: ACAD8

11. (No5) (HMR_3163No5)
   2.8637e-08 prot_Q9H845 [extracellular] + pmet_HMR_3163 [mitochondria] -> crotonyl-CoA [mitochondria] + FADH2 [mitochondria]
   Genes: ACAD9

12. (No6) (HMR_3163No6)
   1.3355e-05 prot_P45954 [extracellular] + pmet_HMR_3163 [mitochondria] -> crotonyl-CoA [mitochondria] + FADH2 [mitochondria]
   Genes: ACADSB

13. (No7) (HMR_3163No7)
   2.8637e-08 prot_Q709F0 [extracellular] + pmet_HMR_3163 [mitochondria] -> crotonyl-CoA [mitochondria] + FADH2 [mitochondria]
   Genes: ACAD11

14. (arm) (arm_HMR_4604)
   acetoacetyl-CoA + acetyl-CoA + H2O -> pmet_HMR_4604  (peroxisome)
   Genes: HMGCS1 or HMGCS2

15. (No1) (HMR_4604No1)
   pmet_HMR_4604 [peroxisome] + 0.0066613 prot_Q01581 [extracellular] -> CoA [peroxisome] + H+ [peroxisome] + HMG-CoA [peroxisome]
   Genes: HMGCS1

16. (No2) (HMR_4604No2)
   pmet_HMR_4604 [peroxisome] + 0.0066613 prot_P54868 [extracellular] -> CoA [peroxisome] + H+ [peroxisome] + HMG-CoA [peroxisome]
   Genes: HMGCS2

17. (arm) (arm_HMR_4461)
   (R)-3-hydroxybutanoate + NAD+ -> pmet_HMR_4461  (mitochondria)
   Genes: BDH1 or BDH2 or ENSG00000275544

18. (No1) (HMR_4461No1)
   pmet_HMR_4461 [mitochondria] + 2.01e-07 prot_Q02338 [extracellular] -> acetoacetate [mitochondria] + H+ [mitochondria] + NADH [mitochondria]
   Genes: BDH1

19. (reversible) (arm) (arm_HMR_4461_REV)
   acetoacetate + H+ + NADH -> pmet_HMR_4461_REV  (mitochondria)
   Genes: BDH1 or BDH2 or ENSG00000275544

20. (reversible) (No1) (HMR_4461_REVNo1)
   3.7538e-07 prot_Q02338 [extracellular] + pmet_HMR_4461_REV [mitochondria] -> (R)-3-hydroxybutanoate [mitochondria] + NAD+ [mitochondria]
   Genes: BDH1

21. (reversible) (No2) (HMR_4461_REVNo2)
   3.7538e-07 prot_Q9BUT1 [extracellular] + pmet_HMR_4461_REV [mitochondria] -> (R)-3-hydroxybutanoate [mitochondria] + NAD+ [mitochondria]
   Genes: BDH2

22. (No2) (HMR_4461No2)
   2.01e-07 prot_Q9BUT1 [extracellular] + pmet_HMR_4461 [mitochondria] -> acetoacetate [mitochondria] + H+ [mitochondria] + NADH [mitochondria]
   Genes: BDH2

23. (arm) (arm_HMR_5351)
   2-hydroxybutyrate + NAD+ -> pmet_HMR_5351  (cytosol)
   Genes: LDHB or UEVLD or LDHC or LDHAL6A or LDHAL6B

24. (No1) (HMR_5351No1)
   4.6296e-06 prot_P07195 [extracellular] + pmet_HMR_5351 [cytosol] -> 2-oxobutyrate [cytosol] + H+ [cytosol] + NADH [cytosol]
   Genes: LDHB

25. (reversible) (arm) (arm_HMR_5351_REV)
   2-oxobutyrate + H+ + NADH -> pmet_HMR_5351_REV  (cytosol)
   Genes: LDHB or UEVLD or LDHC or LDHAL6A or LDHAL6B

26. (reversible) (No1) (HMR_5351_REVNo1)
   1.0415e-06 prot_P07195 [extracellular] + pmet_HMR_5351_REV [cytosol] -> 2-hydroxybutyrate [cytosol] + NAD+ [cytosol]
   Genes: LDHB

27. (reversible) (No2) (HMR_5351_REVNo2)
   1.0415e-06 prot_Q8IX04 [extracellular] + pmet_HMR_5351_REV [cytosol] -> 2-hydroxybutyrate [cytosol] + NAD+ [cytosol]
   Genes: UEVLD

28. (reversible) (No3) (HMR_5351_REVNo3)
   1.0415e-06 prot_P07864 [extracellular] + pmet_HMR_5351_REV [cytosol] -> 2-hydroxybutyrate [cytosol] + NAD+ [cytosol]
   Genes: LDHC

29. (reversible) (No4) (HMR_5351_REVNo4)
   1.0415e-06 prot_Q6ZMR3 [extracellular] + pmet_HMR_5351_REV [cytosol] -> 2-hydroxybutyrate [cytosol] + NAD+ [cytosol]
   Genes: LDHAL6A

30. (reversible) (No5) (HMR_5351_REVNo5)
   1.0415e-06 prot_Q9BYZ2 [extracellular] + pmet_HMR_5351_REV [cytosol] -> 2-hydroxybutyrate [cytosol] + NAD+ [cytosol]
   Genes: LDHAL6B

31. (No2) (HMR_5351No2)
   4.6296e-06 prot_Q8IX04 [extracellular] + pmet_HMR_5351 [cytosol] -> 2-oxobutyrate [cytosol] + H+ [cytosol] + NADH [cytosol]
   Genes: UEVLD

32. (No3) (HMR_5351No3)
   4.6296e-06 prot_P07864 [extracellular] + pmet_HMR_5351 [cytosol] -> 2-oxobutyrate [cytosol] + H+ [cytosol] + NADH [cytosol]
   Genes: LDHC

33. (No4) (HMR_5351No4)
   4.6296e-06 prot_Q6ZMR3 [extracellular] + pmet_HMR_5351 [cytosol] -> 2-oxobutyrate [cytosol] + H+ [cytosol] + NADH [cytosol]
   Genes: LDHAL6A

34. (No5) (HMR_5351No5)
   4.6296e-06 prot_Q9BYZ2 [extracellular] + pmet_HMR_5351 [cytosol] -> 2-oxobutyrate [cytosol] + H+ [cytosol] + NADH [cytosol]
   Genes: LDHAL6B

Genes: ECHDC2, ACAT2, AACS, ACAD10, ACADM, ACADS, ACAD8, ACAD9, ACADSB, ACAD11, BDH1, BDH2, ENSG00000275544, HMGCS1, HMGCS2, LDHB, UEVLD, LDHC, LDHAL6A, LDHAL6B